Enterococcus_faecalis (RamanLab/Metabolic-Modelling-of-the-ISS-Microbiome): Exchange and demand reactions
Organism: Enterococcus faecalis
83 reactions.

Boundary reactions, extracellular space, both ways: Nitrite; Cu2+; Maltose; GLUM; Allantoin; K+; Pb; fe3; ARSENOBETAINE; Hg2+; L-Tryptophan; Ursin; dATP; D-Mannose; Spermidine; Gly-Tyr; Putrescine; Glycerol; Sucrose; Sulfate; H+; Choline; CO2; TRHL; Zn2+; Ornithine; CELB; Menaquinone 7; ocdca; Cytosine; Cl-; Cys-Gly; Uracil; Co2+; D-Fructose; Salicin; L-methionine R-oxide; L-Methionine; Ala-Leu; Palmitate; HYXN; crotonobetaine; Gly-Leu; H2O; Choline sulfate; D-Methionine; Ferrichrome; Phosphate; BIOT; gly-asn-L; L-Arginine; Heme; L-Valine; Ala-His; PPi; L-Isoleucine; D-Mannitol; meso-2,6-Diaminopimelate; Folate; Ca2+; BET; XAN; Dulcose; N-Acetyl-D-glucosamine; Thiamin; Na+; Riboflavin; Mn2+; L-Methionine S-oxide; D-Glucose; D-Ribose; O2; L-Glutamine; Citrate; Gly-Phe; Sorbitol; Mg; Aminoethanol; dGTP; NADP; Cd2+; Butyro-betaine.
Boundary reactions, cytosol, leaves the system: Biomass.